Cardiolipin Biosynthesis CL(10:0/i-16:0/18:0/i-20:0) (SMP0181692, PW183384)

Organism: Homo sapiens
Category: Metabolic

Summary
Cardiolipin (CL) is an important component of the inner mitochondrial membrane where it constitutes about 20% of the total lipid composition. It is essential for the optimal function of numerous enzymes that are involved in mitochondrial energy metabolism (Wikipedia). Cardiolipin biosynthesis occurs mainly in the mitochondria, but there also exists an alternative synthesis route for CDP-diacylglycerol that takes place in the endoplasmic reticulum. This second route may supplement this pathway. All membrane-localized enzymes are coloured dark green in the image. First, dihydroxyacetone phosphate (or glycerone phosphate) from glycolysis is used by the cytosolic enzyme glycerol-3-phosphate dehydrogenase [NAD(+)] to synthesize sn-glycerol 3-phosphate. Second, the mitochondrial outer membrane enzyme glycerol-3-phosphate acyltransferase esterifies an acyl-group to the sn-1 position of sn-glycerol 3-phosphate to form 1-acyl-sn-glycerol 3-phosphate (lysophosphatidic acid or LPA). Third, the enzyme 1-acyl-sn-glycerol-3-phosphate acyltransferase converts LPA into phosphatidic acid (PA or 1,2-diacyl-sn-glycerol 3-phosphate) by esterifying an acyl-group to the sn-2 position of the glycerol backbone. PA is then transferred to the inner mitochondrial membrane to continue cardiolipin synthesis. Fourth, magnesium-dependent phosphatidate cytidylyltransferase catalyzes the conversion of PA into CDP-diacylglycerol. Fifth, CDP-diacylglycerol--glycerol-3-phosphate 3-phosphatidyltransferase synthesizes phosphatidylglycerophosphate (PGP). Sixth, phosphatidylglycerophosphatase and protein-tyrosine phosphatase dephosphorylates PGP to form phosphatidylglycerol (PG). Last, cardiolipin synthase catalyzes the synthesis of cardiolipin by transferring a phosphatidyl group from a second CDP-diacylglycerol to PG. It requires a divalent metal cation cofactor.

References
PMID 16678169, PMID 21173190, PMID 22409430, PMID 16460752, PMID 24549054, PMID 7772607, PMID 14702039, PMID 17974005